SRR9206111.asm1 (Gibbons-Lab/2021_microbiome_course_data): Fatty acid synthesis
Organism: an organism or community that the file does not name
4 reactions and 9 genes.
The model file names no subsystems; reactions are grouped by the subsystem or pathway that their identifiers have in BiGG, VMH, KEGG or MetaCyc, so a group may be only a fragment of its pathway.

- Dodecanoyl-ACP (n-C12:0ACP) + 2 H+ + Malonyl-[acyl-carrier protein] + NADPH -> Acyl carrier protein + CO2 + H2O + NADP+ + Cis-tetradec-7-enoyl-[acyl-carrier protein] (n-C14:1) in the cytosol. Fatty acid biosynthesis (n-C14:1), encoded by (k141_1172_192 and k141_1323_58 and k141_254_78 and k141_254_84 and k141_329_1) or (k141_1172_192 and k141_1323_58 and k141_254_78 and k141_329_1 and k141_695_13).
- Acetyl-CoA + 23 H+ + 8 Malonyl CoA + 16 NADPH -> 8 CO2 + 9 CoA + 7 H2O + 16 NADP+ + Octadecanoate (n-C18:0) in the cytosol. B-ketoacyl synthetase (octadecanoate) (EC 2.3.1.41), encoded by (k141_1344_2 and k141_695_13 and k141_784_14 and k141_973_36) or (k141_1344_2 and k141_329_1 and k141_695_13 and k141_784_14 and k141_973_36).
- Acetyl-CoA + 22 H+ + 8 Malonyl CoA + 15 NADPH -> 8 CO2 + 9 CoA + 7 H2O + 15 NADP+ + Octadecenoate (n-C18:1) in the cytosol. B-ketoacyl synthetase (n-C18:1), encoded by (k141_1344_2 and k141_695_13 and k141_784_14 and k141_973_36) or (k141_1344_2 and k141_329_1 and k141_695_13 and k141_784_14 and k141_973_36).
- Acetyl-CoA + 19 H+ + 7 Malonyl CoA + 13 NADPH -> 7 CO2 + 8 CoA + 6 H2O + Hexadecenoate (n-C16:1) + 13 NADP+ in the cytosol. B-ketoacyl synthetase (n-C16:1), encoded by (k141_1344_2 and k141_695_13 and k141_784_14 and k141_973_36) or (k141_1344_2 and k141_329_1 and k141_695_13 and k141_784_14 and k141_973_36).

Genes: k141_1172_192, k141_1323_58, k141_254_78, k141_254_84, k141_329_1, k141_695_13, k141_1344_2, k141_784_14, k141_973_36